Isoquinoline alkaloid biosynthesis in Pseudoalteromonas haloplanktis (strain TAC 125)
Subsystem of Path2Models BMID000000141809, a genome-scale metabolic model of Pseudoalteromonas haloplanktis (strain TAC 125). It holds 2 reactions and 2 genes.
The model assigns no subsystems; reactions are grouped by the KEGG pathway of their KEGG reaction, so a group may be only a fragment of its pathway. Arrows are two-way because the pipeline did not curate directions.

- 2-oxoglutarate + L-tyrosine zwitterion <-> 3-(4-hydroxyphenyl)pyruvate + L-glutamate in the intracellular. L-tyrosine:2-oxoglutarate aminotransferase (EC 2.6.1.1, 2.6.1.5, 2.6.1.57, 2.6.1.9), encoded by PSHAa0956 or PSHAb0492.
- H(+) + H2O + dioxygen + L-tyrosine zwitterion <-> H(+) + NH4(+) + 3-(4-hydroxyphenyl)pyruvate + hydrogen peroxide in the intracellular. L-Tyrosine:oxygen oxidoreductase (deaminating) (EC 1.4.3.2), encoded by PSHAa0956 or PSHAb0492.